One subsystem of blankName (saracardoso/Metabolic_Models), a genome-scale metabolic model of Homo sapiens: 73 reactions and 75 genes.

reaction | equation | compartment | EC | gene rule | PMID
MAR04030 | ADP + CTP <=> ATP + CDP | mitochondria | 2.7.4.6 | NME1-NME2 or NME3 or NME4 or NME5 or NME7 or NME6 or NME1 or NME2 | 132087
MAR04670 | ADP + dCTP => ATP + dCDP | cytosol | 2.7.4.6 | NME1-NME2 or NME3 or NME4 or NME5 or NME7 or NME6 or NME1 or NME2 | 11768308, 2546816, 2832402 Closed in the default model.
MAR04512 | ADP + dCDP <=> ATP + dCMP | cytosol | 2.7.4.14 | CMPK1 | 10462544, 11912132
MAR04510 | dCMP + H2O => deoxycytidine + Pi | cytosol | 3.1.3.5 | ACP3 or NT5C2 or NT5C1A or NT5C3A or NT5C or NT5E or NT5C3B or RBAK or NT5C1B or NT5M or NT5C1B-RDH14 | 11690631, 17405878, 6284244, 7999131 Closed in the default model.
MAR04513 | ATP + deoxycytidine => ADP + dCMP + H+ | cytosol | 2.7.1.74 | DCK | 12036920, 1657002, 213049, 8399394, 9342341, 9593124
MAR04514 | deoxycytidine + H2O => deoxyuridine + NH3 | cytosol | 3.5.4.14 | AICDA or CDA | - Closed in the default model.
MAR06623 | deoxyuridine + dGTP => dGDP + dUMP + H+ | cytosol | 2.7.1.21 | TK1 | 11812127
MAR04642 | dUMP + H2O => deoxyuridine + Pi | cytosol | 3.1.3.- | NT5C or NT5M | - Closed in the default model.
MAR04644 | 5,10-methylene-THF + dUMP <=> dihydrofolate + dTMP | cytosol | 2.1.1.45 | TYMS | 15375535, 15992031, 34155, 3567221, 8621617
MAR04056 | dTMP + H2O => Pi + thymidine | cytosol | 3.1.3.5, 3.1.3.35 | ACP3 or NT5C2 or NT5C1A or NT5C3A or NT5C or NT5E or NT5C3B or RBAK or NT5C1B or NT5M or NT5C1B-RDH14 | 14235544, 15262124, 15990964 Closed in the default model.
MAR04485 | 2-deoxy-D-ribose-1-phosphate + thymine <=> Pi + thymidine | cytosol | 2.4.2.1, 2.4.2.4 | TYMP or PNP | 15262124, 15990964
MAR04637 | ADP + dTDP <=> ATP + dTMP | cytosol | 2.7.4.12, 2.7.4.9 | DTYMK | 8845311
MAR04675 | ATP + dUDP => ADP + dUTP | mitochondria | 2.7.4.6 | NME1-NME2 or NME3 or NME4 or NME5 or NME7 or NME6 or NME1 or NME2 | 132087 Closed in the default model.
MAR04643 | dUTP + H2O => dUMP + H+ + PPi | mitochondria | 3.6.1.23, 3.6.1.19 | ITPA or DUT | 8631816
MAR06621 | dUTP + H2O + oxidized thioredoxin <=> thioredoxin + UTP | mitochondria | 1.17.4.1 | (RRM2B and TXN2 and RRM1 and RRM2) or (RRM2B and TXN and RRM1 and RRM2) | 6997299, 8483833
Ribonucleoside-Diphosphate Reductase | thioredoxin + UTP <=> dUTP + H2O + oxidized thioredoxin | mitochondria | 1.17.4.1 | - | 6997299, 8483833
MAR06615 | dADP + dTTP => dATP + dTDP | mitochondria | 2.7.4.6 | NME1-NME2 or NME3 or NME4 or NME5 or NME7 or NME6 or NME1 or NME2 | 3026468 Closed in the default model.
MAR06612 | dADP + dTDP <=> dATP + dTMP | mitochondria | 2.7.4.9 | DTYMK | 8024690
MAR04484 | dTMP + H2O => Pi + thymidine | mitochondria | 3.1.3.5, 3.1.3.35 | ACP3 or NT5C2 or NT5C1A or NT5C3A or NT5C or NT5E or NT5C3B or RBAK or NT5C1B or NT5M or NT5C1B-RDH14 | 14235544, 15262124, 15990964 Closed in the default model.
DTMP Kinase in Mitochondria | ATP + dTMP => ADP + dTDP | mitochondria | - | DTYMK | 17403938
MAR06616 | dADP + dTTP => dATP + dTDP | nucleus | 2.7.4.6 | NME1-NME2 or NME3 or NME4 or NME5 or NME7 or NME6 or NME1 or NME2 | 3026468 Closed in the default model.
MAR03793 | 2-methyl-3-oxopropanoate + alanine => D-3-amino-isobutanoate + pyruvate | mitochondria | 2.6.1.40 | AGXT2 | 5773299 Closed in the default model.
MAR03931 | H+ + NADPH + oxidized thioredoxin => NADP+ + thioredoxin | cytosol | 1.8.1.9 | TXNRD2 or TXNRD3 or TXNRD1 | 10462449, 11060283, 15110392
MAR04008 | ADP + UDP <=> ATP + UMP | cytosol | 2.7.4.14, 2.7.4.4 | CMPK1 | 10462544, 11912132, 132087, 7581800, 8867780
MAR03970 | H2O + UMP => Pi + uridine | cytosol | 3.1.3.5 | NT5C2 or NT5C1A or NT5C3A or NT5C or NT5E or NT5C3B or NT5C1B or NT5M or NT5C1B-RDH14 | - Closed in the default model.
MAR03969 | ITP + uridine => H+ + IDP + UMP | cytosol | 2.7.1.48 | UCK1 or UCK2 | - Closed in the default model.
MAR04579 | Pi + uridine <=> ribose-1-phosphate + uracil | cytosol | 2.4.2.3 | UPP2 or UPP1 | 8339277
MAR04343 | PRPP + uracil => PPi + UMP | cytosol | 2.4.2.9 | UPRT | -
MAR04345 | 5,6-Dihydrouracil + NADP+ <=> H+ + NADPH + uracil | cytosol | 1.3.1.2 | DPYD | 15450176, 8429016
MAR05299 | ATP + uridine => ADP + H+ + UMP | cytosol | 2.7.1.48 | UCK1 or UCK2 or UCKL1 | 11306702, 9923963 Closed in the default model.
MAR05352 | dUTP + uridine => dUDP + H+ + UMP | cytosol | 2.7.1.48 | UCK1 or UCK2 or UCKL1 | 11306702, 11494055, 64250, 9923963 Closed in the default model.
MAR04673 | ADP + dUTP <=> ATP + dUDP | cytosol | 2.7.4.6 | NME1-NME2 or NME3 or NME4 or NME5 or NME7 or NME6 or NME1 or NME2 | 132087
MAR04034 | 2 ATP + glutamine + H2O + HCO3- => 2 ADP + carbamoyl-phosphate + glutamate + 2 H+ + Pi | cytosol | 6.3.5.5 | CAD | 2472341, 29209, 8089153
MAR04036 | H+ + orotidine-5-phosphate => CO2 + UMP | cytosol | 4.1.1.23 | UMPS | 856170, 8631878, 9042911 Closed in the default model.
MAR04059 | H2O + UDP => H+ + Pi + UMP | endoplasmic reticulum | 3.6.1.5, 3.6.1.6 | ENTPD2 or ENTPD1 or ENTPD3 or CANT1 or ENTPD5 or ENTPD8 or ENTPD4 or ENTPD6 | 10858452
MAR04060 | H2O + UDP => H+ + Pi + UMP | extracellular | 3.6.1.5, 3.6.1.6 | ENTPD2 or ENTPD1 or ENTPD3 or CANT1 or ENTPD5 or ENTPD8 or ENTPD4 or ENTPD6 | 10858452 Closed in the default model.
MAR04127 | H2O + UDP-glucose => glucose-1-phosphate + 2 H+ + UMP | cytosol | 3.6.1.8, 3.6.1.9, 3.6.1.45 | ENPP3 or NUDT14 or ENPP1 | 11579996, 11946484, 12429023, 12846830, 1315502, 2822037, 2848456, 3001038, 4403504, 7532398, 7860751, 8001561 Closed in the default model.
MAR04177 | CMP + H2O => cytidine + Pi | cytosol | 3.1.3.5 | ACP3 or NT5C2 or NT5C1A or NT5C3A or NT5C or NT5E or NT5C3B or RBAK or NT5C1B or NT5M or NT5C1B-RDH14 | 7479738 Closed in the default model.
MAR04182 | cytidine + GTP => CMP + GDP + H+ | cytosol | 2.7.1.- | FAM20B or FN3KRP or NOL9 or FN3K or FGGY | - Closed in the default model.
MAR04580 | cytidine + H2O => NH3 + uridine | cytosol | 3.5.4.5 | AICDA or CDA or APOBEC4 | 17066440, 17560270, 17640070, 17672864, 18306229 Closed in the default model.
MAR04676 | cytidine + dUTP => CMP + dUDP + H+ | cytosol | 2.7.1.48 | UCK1 or UCK2 or UCKL1 | 11306702, 9923963 Closed in the default model.
MAR04179 | CMP + H2O => cytidine + Pi | extracellular | 3.1.3.5 | ACP3 or NT5C2 or NT5C1A or NT5C3A or NT5C or NT5E or NT5C3B or RBAK or NT5C1B or NT5M or NT5C1B-RDH14 | 7479738
MAR04192 | CTP + H2O => CDP + H+ + Pi | extracellular | 3.6.1.5 | ENTPD1 or ENTPD3 or ENTPD8 | 15652174, 16752921, 17095758
MAR04183 | CDP + H2O => CMP + H+ + Pi | extracellular | 3.6.1.5 | ENTPD1 or ENTPD3 or ENTPD8 | 15652174, 16752921, 17095758 Closed in the default model.
MAR04210 | H+ + PEP + UDP => pyruvate + UTP | cytosol | 2.7.1.40 | PKM or PKLR | 1009117, 7154942 Closed in the default model.
MAR06627 | dTDP + H+ + PEP <=> dTTP + pyruvate | cytosol | 2.7.1.40 | PKM or PKLR | 8967971, 10585400
MAR06614 | dADP + dTTP => dATP + dTDP | cytosol | 2.7.4.6 | NME1-NME2 or NME3 or NME4 or NME5 or NME7 or NME6 or NME1 or NME2 | 3026468 Closed in the default model.
MAR04635 | ADP + dTTP => ATP + dTDP | cytosol | 2.7.4.6 | NME1-NME2 or NME3 or NME4 or NME5 or NME7 or NME6 or NME1 or NME2 | 132087 Closed in the default model.
MAR04006 | ADP + UTP => ATP + UDP | cytosol | 2.7.4.6 | NME1-NME2 or NME3 or NME4 or NME5 or NME7 or NME6 or NME1 or NME2 | 132087 Closed in the default model.
MAR04032 | ATP + NH3 + UTP => ADP + CTP + H+ + Pi | cytosol | 6.3.4.2 | CTPS2 or CTPS1 | 10064135, 7695960, 8365402, 932036 Closed in the default model.
MAR04028 | ADP + CTP => ATP + CDP | cytosol | 2.7.4.6 | NME1-NME2 or NME3 or NME4 or NME5 or NME7 or NME6 or NME1 or NME2 | 132087 Closed in the default model.
MAR04194 | ATP + glutamine + H2O + UTP => ADP + CTP + glutamate + 2 H+ + Pi | cytosol | 6.3.4.2 | CTPS2 or CTPS1 | 16820675, 932036 Closed in the default model.
MAR04211 | H2O + UTP => H+ + PPi + UMP | extracellular | 3.6.1.19 | ITPA | 15652174, 16752921, 17095758
MAR04346 | 5,6-Dihydrouracil + H2O => 3-ureidopropionate + H+ | cytosol | 3.5.2.2 | DPYSL2 or DPYSL3 or DPYS | 2827580 Closed in the default model.
MAR04470 | H+ + NADH + thymine => dihydrothymine + NAD+ | cytosol | 1.3.1.2 | DPYD | 1260500, 8615641 Closed in the default model.
MAR04736 | dihydrothymine + H2O => 3-ureidoisobutyrate + H+ | cytosol | 3.5.2.2 | DPYS | 17065093 Closed in the default model.
MAR04819 | 3-ureidoisobutyrate + H+ + H2O => CO2 + D-3-amino-isobutanoate + NH3 | cytosol | 3.5.1.6 | UPB1 | 10542323, 3678231 Closed in the default model.
Beta-Ureidopropionase (D-3-Amino-Isobutanoate Forming) | 3-ureidoisobutyrate + 2 H+ + H2O => CO2 + D-3-amino-isobutanoate + NH4+ | cytosol | 3.5.1.6 | UPB1 | 11508704, 5773299 Closed in the default model.
MAR04471 | H+ + NADH + thymine => dihydrothymine + NAD+ | mitochondria | 1.3.1.2 | DPYD | 1260500, 8615641 Closed in the default model.
MAR04472 | H+ + NADPH + thymine => dihydrothymine + NADP+ | cytosol | 1.3.1.2 | DPYD | 15450176 Closed in the default model.
MAR04577 | orotidine-5-phosphate + PPi => orotate + PRPP | cytosol | 2.4.2.10 | UMPS | 6338005 Closed in the default model.
MAR04575 | (S)-dihydroorotate [cytosol] + ubiquinone [mitochondria] <=> orotate [cytosol] + ubiquinol [mitochondria] | several | 1.3.5.2, 1.3.1.14 | DHODH | 184741, 199900, 216313, 2540819, 3733756, 6186531, 7196415, 8925840, 9179295
MAR04608 | (S)-dihydroorotate + H2O => H+ + N-carbamoyl-L-aspartate | cytosol | 3.5.2.3 | CAD | 2903106, 4831620 Closed in the default model.
MAR04050 | H+ + N-carbamoyl-L-aspartate + Pi => aspartate + carbamoyl-phosphate | cytosol | 2.1.3.2 | CAD | 13319326, 29209 Closed in the default model.
MAR04672 | dCTP + H2O => dUTP + NH3 | cytosol | 3.5.4.13 | - | - Closed in the default model.
DUTP Diphosphatase | dUTP + H2O => dUMP + H+ + PPi | cytosol | - | - | - Closed in the default model.
MAR06622 | thioredoxin + UTP => dUTP + H2O + oxidized thioredoxin | nucleus | 1.17.4.1 | (RRM2B and TXN2 and RRM1 and RRM2) or (RRM2B and TXN and RRM1 and RRM2) | 6997299, 8483833
MAR06624 | deoxyuridine + dGTP => dGDP + dUMP + H+ | mitochondria | 2.7.1.21 | TK2 | 11812127 Closed in the default model.
MAR08072 | 2-deoxy-D-ribose-1-phosphate + H2O => deoxyribose + Pi | cytosol | - | - | - Closed in the default model.
MAR08637 | cytosine + H2O => NH3 + uracil | cytosol | - | - | -
2-Deoxyguanosine 5-Triphosphate Pyrophosphohydrolase | H2O + dGTP <=> H+ + PPi + dGMP | extracellular | 3.6.1.19 | ITPA | 15652174, 16752921, 17095758
DTTP Nucleotidohydrolase | H2O + dTTP => H+ + Pi + dTDP | extracellular | 3.6.1.39 | ENTPD1 or ENTPD3 or ENTPD8 | 1320895, 6097526, 6297538 Closed in the default model.
DTDP Diphosphohydrolase | H2O + dTDP => H+ + Pi + dTMP | extracellular | 3.6.1.5 | ENTPD1 or ENTPD3 or ENTPD8 | 15652174, 16752921, 17095758 Closed in the default model.

Subsystem: Pyrimidine metabolism